Mismatch repair - Helicobacter pylori Rif2
KEGG pathway hei03430
Organism: Helicobacter pylori Rif2 (Prokaryotes > Bacteria > Campylobacterota > Helicobacter)
Genes are placed on KEGG's reference pathway by orthology. The organism may not use every step.
Only part of this genome's gene assignments is listed here.
Class: Genetic Information Processing > Replication and repair

DNA mismatch repair (MMR) is a highly conserved biological pathway that plays a key role in maintaining genomic stability. MMR corrects DNA mismatches generated during DNA replication, thereby preventing mutations from becoming permanent in dividing cells. MMR also suppresses homologous recombination and was recently shown to play a role in DNA damage signaling. Defects in MMR are associated with genome-wide instability, predisposition to certain types of cancer including HNPCC, resistance to certain chemotherapeutic agents, and abnormalities in meiosis and sterility in mammalian systems. The Escherichia coli MMR pathway has been extensively studied and is well characterized. In E. coli, the mismatch-activated MutS-MutL-ATP complex licenses MutH to incise the nearest unmethylated GATC sequence. UvrD and an exonuclease generate a gap. This gap is filled by pol III and DNA ligase. The GATC sites are then methylated by Dam. Several human MMR proteins have been identified based on their homology to E. coli MMR proteins. These include human homologs of MutS and MutL. Although E. coli MutS and MutL proteins are homodimers, human MutS and MutL homologs are heterodimers. The role of hemimethylated dGATC sites as a signal for strand discrimination is not conserved from E. coli to human. Human MMR is presumed to be nick-directed in vivo, and is thought to discriminate daughter and template strands using a strand-specific nick.

## Genes
* ligA (C730_03185): NAD-dependent DNA ligase LigA [K01972; EC 6.5.1.2]
* dnaE (C730_07565): DNA polymerase III subunit alpha [K02337; EC 2.7.7.7]
* C730_02570: DNA polymerase III subunit beta [K02338; EC 2.7.7.7]
* C730_06455: DNA polymerase III subunit delta [K02340; EC 2.7.7.7]
* C730_06365: DNA polymerase III subunit delta' [K02341; EC 2.7.7.7]
* C730_07170: DNA polymerase III subunit epsilon [K02342; EC 2.7.7.7]
* C730_03700: DNA polymerase III subunits gamma and tau [K02343; EC 2.7.7.7]
* xseA (C730_01310): exodeoxyribonuclease VII large subunit [K03601; EC 3.1.11.6]
* C730_07680: exodeoxyribonuclease VII small subunit [K03602; EC 3.1.11.6]
* C730_04695: rep helicase, single-stranded DNA-dependent ATPase (rep) [K03657; EC 5.6.2.4]
* C730_07660: DNA helicase II (uvrD) [K03657; EC 5.6.2.4]
* C730_02465: adenine-specific DNA methyltransferase [K06223; EC 2.1.1.72]
